glycolysis IV (plant cytosol) in an organism or community that the file does not name
Subsystem of output_pathwaytools_CFT073 (PaulineGHG/aucomana), a genome-scale metabolic model of an organism or community that the file does not name. It holds 8 reactions and 14 genes.

reaction | equation | compartment | EC | gene rule | PMID
Enolase | 2-phospho-D-glycerate <-> H2O + phosphoenolpyruvate | cytosol | - | c3344 | -
Pyruvate kinase I | H+ + phosphoenolpyruvate + ADP -> pyruvate + ATP | cytosol | - | (c2071) or (c2268) | -
Probable phosphoglycerate mutase 2 | 2-phospho-D-glycerate <-> 3-phospho-D-glycerate | cytosol | - | (c4438) or (c5482) or (c0831) | -
Phosphoglycerate kinase | 3-phospho-D-glycerate + ATP <-> 3-phospho-D-glyceroyl phosphate + ADP | cytosol | - | c3504 | -
Glyceraldehyde 3-phosphate dehydrogenase A | D-glyceraldehyde 3-phosphate + phosphate + NAD+ <-> H+ + 3-phospho-D-glyceroyl phosphate + NADH | cytosol | - | (c1843) or (c2184) | -
6-phosphofructokinase isozyme 2 | ATP + β-D-fructofuranose 6-phosphate -> H+ + ADP + β-D-fructose 1,6-bisphosphate | cytosol | - | (c2121) or (c4867) | -
Fructose-bisphosphate aldolase class II | β-D-fructose 1,6-bisphosphate <-> glycerone phosphate + D-glyceraldehyde 3-phosphate | cytosol | - | (c3503) or (c2623) | -
Triosephosphate isomerase | D-glyceraldehyde 3-phosphate <-> glycerone phosphate | cytosol | - | c4871 | -

Genes: c3344, c4438, c5482, c0831, c2121, c4867, c3503, c2623, c1843, c2184, c2071, c2268, c3504, c4871